menaquinol-6 biosynthesis in Isoalcanivorax pacificus
Subsystem of Alcanivorax-pacificus (paromita98/RECONSTRUCTION-OF-GENOME-SCALE-METABOLIC-MODEL), a genome-scale metabolic model of Isoalcanivorax pacificus. It holds 3 reactions and 1 gene.

1. rxn04674, EC 2.1.1.163
   S-Adenosyl-L-methionine + Demethylphylloquinone -> H+ + S-Adenosyl-homocysteine + Vitamin K1  (cytosol)
   Genes: NZ_CP004387_1_336391_335642

2. S-adenosylmethione:2-demthylmenaquinole methyltransferase (menaquinone 8), EC 2.1.1.163
   S-Adenosyl-L-methionine + 2-Demethylmenaquinol 8 -> H+ + S-Adenosyl-homocysteine + Menaquinol 8  (cytosol)
   Genes: NZ_CP004387_1_336391_335642

3. RXN-9220, EC 2.1.1.163
   S-Adenosyl-L-methionine + 2-[(2E,6E,10E,14E,18E)-3,7,11,15,19,23-hexamethyltetracosa-2,6,10,14,18,22-hexaen-1-yl]naphthalene-1,4-diol -> H+ + S-Adenosyl-homocysteine + Menaquinol6  (cytosol)
   Genes: NZ_CP004387_1_336391_335642